Pyruvate metabolism in Acinetobacter baumannii NIPH 527
Subsystem of AGORA2 Acinetobacter baumannii NIPH 527, a genome-scale metabolic model of Acinetobacter baumannii NIPH 527, version 2.01. It holds 18 reactions and 25 genes.

1. aldehyde dehydrogenase (aminoacetaldehyde, nad[c]), EC 1.2.1.3
   Aminoacetaldehyde + Water + Nicotinamide adenine dinucleotide <=> Glycine + 2 proton + Nicotinamide adenine dinucleotide - reduced  (cytosol)
   Genes: F921_RS18665 or F921_RS21855 or F921_RS11185 or F921_RS19605 or F921_RS10990 or F921_RS13400 or F921_RS17290

2. acetate kinase, EC 2.7.2.1
   Acetate + ATP <=> Acetyl phosphate + ADP  (cytosol)
   Genes: F921_RS21685

3. phosphotransacetylase, EC 2.3.1.8
   Acetyl-CoA + hydrogenphosphate <=> Acetyl phosphate + Coenzyme A  (cytosol)
   Genes: F921_RS21690

4. 2-Oxogluterate synthase, EC 1.2.4.2, 1.8.1.4, 2.3.1.61
   Carbon dioxide + Nicotinamide adenine dinucleotide - reduced + Succinyl-CoA => 2-Oxoglutarate + Coenzyme A + Nicotinamide adenine dinucleotide  (cytosol)
   Genes: F921_RS09840 or F921_RS09850 or F921_RS09845

5. alcohol dehydrogenase (glycerol), EC 1.1.1.1
   D-Glyceraldehyde + proton + Nicotinamide adenine dinucleotide - reduced <=> Glycerol + Nicotinamide adenine dinucleotide  (cytosol)
   Genes: F921_RS13415 or F921_RS04850 or F921_RS13685 or F921_RS09770

6. L-Lactate dehydrogenase, irreversible
   2 Ferricytochrome c + L-lactate => 2 Ferrocytochrome C + 2 proton + Pyruvate  (cytosol)
   Genes: F921_RS23760

7. D-Lactate Dehydrogenase, EC 1.1.1.28
   D-lactate + Nicotinamide adenine dinucleotide <=> proton + Nicotinamide adenine dinucleotide - reduced + Pyruvate  (cytosol)
   Genes: F921_RS23755

8. pyruvate decarboxylase, EC 4.1.1.1
   proton + Pyruvate => Acetaldehyde + Carbon dioxide  (cytosol)
   Genes: F921_RS11000

9. acetaldehyde dehydrogenase (acetylating), EC 1.2.1.10
   Acetaldehyde + Coenzyme A + Nicotinamide adenine dinucleotide <=> Acetyl-CoA + proton + Nicotinamide adenine dinucleotide - reduced  (cytosol)

10. Acetyl-CoA:carbon-dioxide ligase (ADP-forming), EC 6.4.1.2
   Acetyl-CoA + Carboxybiotin-carboxyl-carrier protein => Holocarboxylase (biotin covalent bound to Lys residue of apoC) + Malonyl-CoA  (cytosol)
   Genes: F921_RS21090 and F921_RS08670

11. L-Lactate dehydrogenase (ubiquinone), EC 1.1.2.3
   L-lactate + Ubiquinone-8 => Pyruvate + Ubiquinol-8  (cytosol)
   Genes: F921_RS23760

12. L-Lactate dehydrogenase (menaquinone), EC 1.1.2.3
   L-lactate + Menaquinone 8 => Menaquinol 8 + Pyruvate  (cytosol)
   Genes: F921_RS23760

13. Malic Enzyme (NADP), EC 1.1.1.40
   L-malate + Nicotinamide adenine dinucleotide phosphate => Carbon dioxide + Nicotinamide adenine dinucleotide phosphate - reduced + Pyruvate  (cytosol)
   Genes: F921_RS11510

14. phosphoenolpyruvate carboxylase, reversible, EC 4.1.1.31
   proton + Oxaloacetate + hydrogenphosphate <=> Carbon dioxide + Water + Phosphoenolpyruvate  (cytosol)
   Genes: F921_RS04780

15. D-Lactate dehydrogenase irreversible, EC 1.1.2.4, 1.1.2.5
   2 Ferricytochrome c + D-lactate => 2 Ferrocytochrome C + 2 proton + Pyruvate  (cytosol)
   Genes: F921_RS23755

16. Hydroxyacylglutathione Hydrolase, EC 3.1.2.6
   Water + (R)-S-lactoylglutathionate(1-) => Reduced glutathione + proton + D-lactate  (cytosol)
   Genes: F921_RS12950

17. Lactoylglutathione Lyase, EC 4.4.1.5
   Reduced glutathione + methylglyoxal => (R)-S-lactoylglutathionate(1-)  (cytosol)
   Genes: F921_RS11110

18. D-lactate dehydrogenase, EC 1.1.2.4
   D-lactate + Ubiquinone-8 => Pyruvate + Ubiquinol-8  (cytosol)
   Genes: F921_RS23755